One subsystem of SRR9222152.asm1 (Gibbons-Lab/2021_microbiome_course_data), a genome-scale metabolic model of an organism or community that the file does not name: 4 reactions and 6 genes.
The model file names no subsystems; reactions are grouped by the subsystem or pathway that their identifiers have in BiGG, VMH, KEGG or MetaCyc, so a group may be only a fragment of its pathway.

1. Acyl CoA dehydrogenase  decanoyl CoA, EC 1.3.99.3
   Decanoyl CoA + NAD+ <=> Trans-Dec-2-enoyl-CoA + H+ + NADH  (cytosol)
   Genes: k141_2115_33

2. Acyl CoA dehydrogenase  dodecanoyl CoA
   Dodecanoyl CoA n C120CoA + NAD+ <=> H+ + NADH + Trans Dodec 2 enoyl CoA  (cytosol)
   Genes: k141_2115_33

3. Acyl-CoA dehydrogenase (hexadecanoyl-CoA)
   NAD+ + Palmitoyl-CoA (n-C16:0CoA) <=> H+ + Trans-Hexadec-2-enoyl-CoA + NADH  (cytosol)
   Genes: k141_2115_33

4. B-ketoacyl synthetase (n-C14:0), EC 2.3.1.41
   Acetyl-CoA + 17 H+ + 6 Malonyl CoA + 12 NADPH => 6 CO2 + 7 CoA + 5 H2O + 12 NADP+ + Tetradecanoate (n-C14:0)  (cytosol)
   Genes: (k141_1195_4 and k141_1227_29 and k141_1728_27 and k141_2101_113) or (k141_1195_4 and k141_1227_29 and k141_1597_50 and k141_1728_27 and k141_2101_113)

Genes: k141_2115_33, k141_1195_4, k141_1227_29, k141_1728_27, k141_2101_113, k141_1597_50

Subsystem: Lipids